TBhypometabat3765Balanced (celawson87/reverseEcology): Peptidoglycan Biosynthesis|Photorespiration (oxidative C2 cycle)|Glutamine synthetases|Peptidoglycan Biosynthesis 2|Glutamine, Glutamate, Aspartate and Asparagine Biosynthesis|Ammonia assimilation
Organism: an organism or community that the file does not name
3 reactions and 1 gene.

1. Undecaprenyl-diphospho-N-acetylmuramoyl-(N-acetylglucosamine)- (rxn03409), EC 6.3.1.2
   ATP + NH3 + Undecaprenyl-diphospho-N-acetylmuramoyl--N-acetylglucosamine-L-ala-D-glu-meso-2-6-diaminopimeloyl-D-ala-D-ala → H+ + Phosphate + ADP + Undecaprenyl-diphospho-N-acetylmuramoyl-(N-acetylglucosamine)-L-alanyl-D-glutaminyl-meso-2,6-diaminopimeloyl-D-alanyl-D-alanine  (cytoplasm)
   Genes: kb|g.250091.CDS.996

2. Undecaprenyl-diphospho-N-acetylmuramoyl-(N-acetylglucosamine)- (rxn03407), EC 6.3.1.2
   ATP + NH3 + Undecaprenyl-diphospho-N-acetylmuramoyl-(N-acetylglucosamine)-L-alanyl-gamma-D-glutamyl-L-lysyl-D-alanyl-D-alanine → H+ + Phosphate + ADP + Undecaprenyl-diphospho-N-acetylmuramoyl-(N-acetylglucosamine)-L-alanyl-D-isoglutaminyl-L-lysyl-D-alanyl-D-alanine  (cytoplasm)
   Genes: kb|g.250091.CDS.996

3. Undecaprenyl-diphospho-N-acetylmuramoyl-(N-acetylglucosamine)- (rxn03406), EC 6.3.1.2
   ATP + NH3 + Undecaprenyl-diphospho-N-acetylmuramoyl-(N-acetylglucosamine)-L-alanyl-D-glutamyl-L-lysyl-D-alanyl-D-alanine → H+ + Phosphate + ADP + Undecaprenyl-diphospho-N-acetylmuramoyl-(N-acetylglucosamine)-L-alanyl-D-glutaminyl-L-lysyl-D-alanyl-D-alanine  (cytoplasm)
   Genes: kb|g.250091.CDS.996